One subsystem of Lactobacillus rhamnosus strain 541_LRHA (Tjmoutinho/Lactobacillus), a genome-scale metabolic model of Lacticaseibacillus rhamnosus: 10 reactions and 6 genes.
The model file names no subsystems; reactions are grouped by the subsystem or pathway that their identifiers have in BiGG, VMH, KEGG or MetaCyc, so a group may be only a fragment of its pathway.

reaction | equation | compartment | EC | gene rule | PMID
CoA:apo-[acyl-carrier-protein] pantetheinephosphotransferase | CoA + apo-ACP <-> Adenosine 3-5-bisphosphate + ACP | cytosol | 2.7.8.-, 2.7.8.7 | 47715__SBML_DOTkSBML_DOT__peg_._2295 | -
ATP:pantothenate 4'-phosphotransferase | ATP + PAN <-> ADP + H+ + 4-phosphopantothenate | cytosol | 2.7.1.33 | 47715__SBML_DOTkSBML_DOT__peg_._2576 or 47715__SBML_DOTkSBML_DOT__peg_._2576 | -
(R)-4'-Phosphopantothenate:L-cysteine ligase | CTP + L-Cysteine + 4-phosphopantothenate -> PPi + CMP + 2 H+ + (R)-4'-Phosphopantothenoyl-L-cysteine | cytosol | 6.3.2.5 | 47715__SBML_DOTkSBML_DOT__peg_._464 | -
ATP:pantothenate 4'-phosphotransferase | ATP + N-Pantothenoylcysteine <-> ADP + H+ + (R)-4'-Phosphopantothenoyl-L-cysteine | cytosol | 2.7.1.33 | 47715__SBML_DOTkSBML_DOT__peg_._2576 | -
N-[(R)-4'-Phosphopantothenoyl]-L-cysteine carboxy-lyase | H+ + (R)-4'-Phosphopantothenoyl-L-cysteine -> CO2 + Phosphopantetheine | cytosol | 4.1.1.36 | 47715__SBML_DOTkSBML_DOT__peg_._464 and 47715__SBML_DOTkSBML_DOT__peg_._464 | -
ATP:pantetheine-4'-phosphate adenylyltransferase | ATP + Phosphopantetheine <-> PPi + Dephospho-CoA | cytosol | 2.7.7.3 | 47715__SBML_DOTkSBML_DOT__peg_._1984 | -
ATP:dephospho-CoA 3'-phosphotransferase | ATP + Dephospho-CoA -> ADP + CoA + H+ | cytosol | 2.7.1.24 | 47715__SBML_DOTkSBML_DOT__peg_._2536 | -
ATP:pantothenate 4'-phosphotransferase | ATP + Pantetheine <-> ADP + H+ + Phosphopantetheine | cytosol | 2.7.1.33, 2.7.1.34 | 47715__SBML_DOTkSBML_DOT__peg_._2576 | -
(R)-4'-Phosphopantothenate:L-cysteine ligase | ATP + L-Cysteine + 4-phosphopantothenate -> PPi + AMP + 2 H+ + (R)-4'-Phosphopantothenoyl-L-cysteine | cytosol | 6.3.2.5, 6.3.2.51 | 47715__SBML_DOTkSBML_DOT__peg_._464 | -
5,10-Methylenetetrahydrofolate:3-methyl-2-oxobutanoate hydroxymethyltransferase | H2O + 3-Methyl-2-oxobutanoate + 5-10-Methylenetetrahydrofolate <-> Tetrahydrofolate + 2-Dehydropantoate | cytosol | 2.1.2.11 | 47715__SBML_DOTkSBML_DOT__peg_._2731 | -

Subsystem: Pantothenate and CoA biosynthesis